Naphthalene degradation in Methylococcus capsulatus (strain ATCC 33009 / NCIMB 11132 / Bath)
Subsystem of Path2Models BMID000000141026, a genome-scale metabolic model of Methylococcus capsulatus (strain ATCC 33009 / NCIMB 11132 / Bath). It holds 2 reactions and 1 gene.
The model assigns no subsystems; reactions are grouped by the KEGG pathway of their KEGG reaction, so a group may be only a fragment of its pathway. Arrows are two-way because the pipeline did not curate directions.

- H(+) + NADH(2-) + 1-naphthaldehyde <=> (1-naphthyl)methanol + NAD(+) in the intracellular. 1-hydroxymethylnaphthalene:NAD+ oxidoreductase (EC 1.1.1.1), encoded by MCA_RS03830 [MCA0775].
- H(+) + NADH(2-) + 2-naphthaldehyde <=> (2-naphthyl)methanol + NAD(+) in the intracellular. (2-naphthyl)methanol:NAD+ oxidoreductase (EC 1.1.1.1, 1.1.1.90), encoded by MCA_RS03830 [MCA0775].